One subsystem of GCA_001729785.1 (dienerlab/2026_strain_course), a genome-scale metabolic model of an organism or community that the file does not name: 39 reactions and 20 genes.

1. ATP phosphohydrolase (protein-secreting), EC 7.6.2.2
   H2O + ATP => Phosphate + H+ + ADP  (cytosol)
   Genes: CP017183_1_4300 or CP017183_1_1271 or CP017183_1_1374 or CP017183_1_1617 or CP017183_1_2347 or CP017183_1_282 or CP017183_1_3054 or CP017183_1_3490 or CP017183_1_4026

2. ATP:2'-deoxy-5-hydroxymethylcytidine-5'-diphosphate phosphotransferase, EC 2.7.4.6
   ATP + 2'-Deoxy-5-hydroxymethylcytidine-5'-diphosphate <=> ADP + 2'-Deoxy-5-hydroxymethylcytidine-5'-triphosphate  (cytosol)
   Genes: CP017183_1_1001 or CP017183_1_3125

3. ATP:5-hydroxymethyldeoxycytidylate phosphotransferase, EC 2.7.4.13, 2.7.4.12
   ADP + 2'-Deoxy-5-hydroxymethylcytidine-5'-diphosphate <=> H+ + ATP + 5-Hydroxymethyldeoxycytidylate  (cytosol)
   Genes: CP017183_1_109 or CP017183_1_1591

4. ATP:UDP phosphotransferase, EC 2.7.4.6
   ATP + UDP <=> ADP + UTP  (cytosol)
   Genes: CP017183_1_1001 or CP017183_1_3125

5. UTP phosphohydrolase, EC 3.6.1.15
   H2O + UTP => Phosphate + H+ + UDP  (cytosol)

6. ATP:GDP phosphotransferase, EC 2.7.4.6
   ATP + GDP <=> ADP + GTP  (cytosol)
   Genes: CP017183_1_1001 or CP017183_1_3125

7. GTP phosphohydrolase (vesicle-releasing), EC 3.6.1.15
   H2O + GTP => Phosphate + H+ + GDP  (cytosol)

8. Thiamin diphosphate phosphohydrolase, EC 3.6.1.15
   H2O + TPP => Phosphate + 2 H+ + Thiamine phosphate  (cytosol)

9. ATP:(d)GMP phosphotransferase, EC 2.7.4.8
   H+ + ATP + dGMP <=> ADP + dGDP  (cytosol)
   Genes: CP017183_1_109 or CP017183_1_1591

10. ATP:dGDP phosphotransferase, EC 2.7.4.6
   ATP + dGDP <=> ADP + dGTP  (cytosol)
   Genes: CP017183_1_1001 or CP017183_1_3125

11. nucleoside triphosphate phosphohydrolase, EC 3.6.1.15
   H2O + dGTP => Phosphate + H+ + dGDP  (cytosol)

12. ATP:dUMP phosphotransferase, EC 2.7.4.12, 2.7.4.13, 2.7.4.9
   H+ + ATP + dUMP <=> ADP + dUDP  (cytosol)
   Genes: CP017183_1_1591

13. ATP:dUDP phosphotransferase, EC 2.7.4.6
   ATP + dUDP <=> ADP + dUTP  (cytosol)
   Genes: CP017183_1_1001 or CP017183_1_3125

14. dUTP nucleotidohydrolase, EC 3.6.1.15
   H2O + dUTP => Phosphate + H+ + dUDP  (cytosol)

15. 5,10-Methylenetetrahydrofolate:dUMP C-methyltransferase, EC 2.1.1.45
   5-10-Methylenetetrahydrofolate + dUMP => Dihydrofolate + dTMP  (cytosol)
   Genes: CP017183_1_3468

16. ATP:dTMP phosphotransferase, EC 2.7.4.13, 2.7.4.12
   H+ + ATP + dTMP <=> ADP + dTDP  (cytosol)
   Genes: CP017183_1_109 or CP017183_1_1591

17. ATP:dTDP phosphotransferase, EC 2.7.4.6
   ATP + dTDP <=> ADP + TTP  (cytosol)
   Genes: CP017183_1_1001 or CP017183_1_3125

18. NUCLEOSIDE-TRIPHOSPHATASE-RXN, EC 3.6.1.15
   H2O + TTP => Phosphate + H+ + dTDP  (cytosol)

19. TMDSf, EC 2.1.1.45
   5-10-Methylenetetrahydrofolate + dUMP + FMNH2 <=> H+ + FMN + Tetrahydrofolate + dTMP  (cytosol)
   Genes: CP017183_1_3468

20. ATP:deoxynucleoside-phosphate phosphotransferase, EC 2.7.4.25, 2.7.4.14, 2.7.4.13
   ATP + Deoxynucleoside phosphate <=> ADP + Deoxynucleoside diphosphate  (cytosol)
   Genes: CP017183_1_109 or CP017183_1_1442 or CP017183_1_1591

21. nucleoside-triphosphatase (XTP), EC 3.6.1.15
   H2O + XTP => Phosphate + H+ + XDP  (cytosol)

22. ATP:nucleoside-diphosphate phosphotransferase, EC 2.7.4.6
   ATP + NDP <=> ADP + NTP  (cytosol)
   Genes: CP017183_1_1001 or CP017183_1_3125

23. NTP phosphohydrolase, EC 3.6.1.15
   H2O + NTP => Phosphate + H+ + NDP  (cytosol)

24. CTP phosphohydrolase, EC 3.6.1.15
   H2O + CTP => Phosphate + H+ + CDP  (cytosol)

25. ATP:CDP phosphotransferase, EC 2.7.4.6
   ATP + CDP <=> ADP + CTP  (cytosol)
   Genes: CP017183_1_1001 or CP017183_1_3125

26. 2'-Deoxycytidine diphosphate:oxidized-thioredoxin 2'-oxidoreductase, EC 1.17.4.1
   CDP + trdrd => H2O + dCDP + trdox  (cytosol)
   Genes: (CP017183_1_2930 or CP017183_1_3332) and (CP017183_1_2931 or CP017183_1_3333)

27. dCDP nucleotidohydrolase, EC 3.6.1.9, 3.6.1.12, 3.6.1.65
   H2O + dCDP => Phosphate + 2 H+ + dCMP  (cytosol)
   Genes: CP017183_1_3865

28. ATP:dCDP phosphotransferase, EC 2.7.4.6
   ATP + dCDP <=> ADP + dCTP  (cytosol)
   Genes: CP017183_1_1001 or CP017183_1_3125

29. nucleoside triphosphate phosphohydrolase, EC 3.6.1.15
   H2O + dCTP => Phosphate + H+ + dCDP  (cytosol)

30. 2'-Deoxyribonucleoside diphosphate:oxidized-thioredoxin 2'-oxidoreductase, EC 1.17.4.1
   H2O + trdox + 2'-Deoxyribonucleoside diphosphate <=> trdrd + Ribonucleoside diphosphate  (cytosol)
   Genes: (CP017183_1_2930 or CP017183_1_3332) and (CP017183_1_2931 or CP017183_1_3333)

31. 2'-Deoxyadenosine 5'-diphosphate:oxidized-thioredoxin 2'-oxidoreductase, EC 1.17.4.1
   ADP + trdrd => H2O + dADP + trdox  (cytosol)
   Genes: (CP017183_1_2930 or CP017183_1_3332) and (CP017183_1_2931 or CP017183_1_3333)

32. ATP:dADP phosphotransferase, EC 2.7.4.6
   ATP + dADP <=> ADP + dATP  (cytosol)
   Genes: CP017183_1_1001 or CP017183_1_3125

33. nucleoside triphosphate phosphohydrolase, EC 3.6.1.15
   H2O + dATP => Phosphate + H+ + dADP  (cytosol)

34. 2'-Deoxyguanosine 5'-diphosphate:oxidized-thioredoxin 2'-oxidoreductase, EC 1.17.4.1
   GDP + trdrd => H2O + dGDP + trdox  (cytosol)
   Genes: (CP017183_1_2930 or CP017183_1_3332) and (CP017183_1_2931 or CP017183_1_3333)

35. 2'-Deoxyuridine 5'-diphosphate:oxidized-thioredoxin 2'-oxidoreductase, EC 1.17.4.1
   UDP + trdrd => H2O + dUDP + trdox  (cytosol)
   Genes: (CP017183_1_2930 or CP017183_1_3332) and (CP017183_1_2931 or CP017183_1_3333)

36. ITP phosphohydrolase, EC 3.6.1.15
   H2O + ITP => Phosphate + H+ + IDP  (cytosol)

37. ATP:IDP phosphotransferase, EC 2.7.4.6
   ATP + IDP <=> ADP + ITP  (cytosol)
   Genes: CP017183_1_1001 or CP017183_1_3125

38. ATP:dIDP phosphotransferase, EC 2.7.4.6
   ATP + dIDP <=> ADP + dITP  (cytosol)
   Genes: CP017183_1_1001 or CP017183_1_3125

39. nucleoside-triphosphatase (dITP), EC 3.6.1.15
   H2O + dITP => Phosphate + H+ + dIDP  (cytosol)

Subsystem: pyrimidine deoxyribonucleotides biosynthesis from CTP